De Novo Triacylglycerol Biosynthesis TG(20:3(5Z,8Z,11Z)/15:0/20:5(5Z,8Z,11Z,14Z,17Z)) (SMP0155626, PW157295)

Organism: Bos taurus
Category: Metabolite Pathway / Metabolic
Propagated by homology from SMP0023021

Reactions among these elements:
1. Dihydroxyacetone phosphate + NADH => Glycerol 3-phosphate + NAD; enzyme: Glycerol-3-phosphate dehydrogenase [NAD(+)], cytoplasmic (GPD1)
2. Meadoyl-CoA + Glycerol 3-phosphate => Coenzyme A + LysoPA(20:3(5Z,8Z,11Z)/0:0); enzyme: Glycerol-3-phosphate acyltransferase (GNPAT)
3. LysoPA(20:3(5Z,8Z,11Z)/0:0) + Pentadecanoyl-CoA => Coenzyme A + PA(20:3(5Z,8Z,11Z)/15:0); enzyme: 1-Acyl-sn-glycerol-3-phosphate acyltransferase
4. PA(20:3(5Z,8Z,11Z)/15:0) + Water => DG(20:3(5Z,8Z,11Z)/15:0/0:0) + Phosphate; enzyme: Phosphatidate phosphatase
5. DG(20:3(5Z,8Z,11Z)/15:0/0:0) + Eicosapentaenoyl-CoA => TG(20:3(5Z,8Z,11Z)/15:0/20:5(5Z,8Z,11Z,14Z,17Z)) + Coenzyme A; enzyme: Diacylglycerol O-acyltransferase

Proteins:
Glycerol-3-phosphate dehydrogenase [NAD(+)], cytoplasmic (GPD1, Q5EA88)

Metabolites:
Coenzyme A; DG(20:3(5Z,8Z,11Z)/15:0/0:0); Dihydroxyacetone phosphate; Eicosapentaenoyl-CoA; Glycerol 3-phosphate; Hydrogen Ion; LysoPA(20:3(5Z,8Z,11Z)/0:0); Meadoyl-CoA; NAD; NADH; PA(20:3(5Z,8Z,11Z)/15:0); Pentadecanoyl-CoA; Phosphate; TG(20:3(5Z,8Z,11Z)/15:0/20:5(5Z,8Z,11Z,14Z,17Z)); Water

Summary:
A triglyceride (TG, triacylglycerol, TAG, or triacylglyceride) is an ester derived from glycerol and three fatty acids. Triglycerides are the main constituents of body fat in humans and other animals, as well as vegetable fat. They are also present in the blood to enable the bidirectional transference of adipose fat and blood glucose from the liver, and are a major component of human skin oils. (Wikipedia) De novo biosynthesis of triglycerides is also known as the phosphatidic acid pathway, and it is mainly associated with the liver and adipose tissue. All membrane-localized enzymes are coloured dark green in the image. First, dihydroxyacetone phosphate (or glycerone phosphate) from glycolysis is used by the cytosolic enzyme glycerol-3-phosphate dehydrogenase [NAD(+)] to synthesize sn-glycerol 3-phosphate. Second, the mitochondrial outer membrane enzyme glycerol-3-phosphate acyltransferase esterifies an acyl-group to the sn-1 position of sn-glycerol 3-phosphate to form 1-acyl-sn-glycerol 3-phosphate (lysophosphatidic acid or LPA). The next three steps are localized to the endoplasmic reticulum membrane. The enzyme 1-acyl-sn-glycerol-3-phosphate acyltransferase converts LPA into phosphatidic acid (1,2-diacyl-sn-glycerol 3-phosphate) by esterifying an acyl-group to the sn-2 position of the glycerol backbone. Next, magnesium-dependent phosphatidate phosphatase catalyzes the conversion of phosphatidic acid into diacylglycerol. Last, the enzyme diacylglycerol O-acyltransferase synthesizes triacylglycerol from diacylglycerol and a fatty acyl-CoA.

References:
PMID 16305752, PMID 16276094, PMID 11860120, PMID 19393038, PMID 11827942, PMID 12077321